100_or_mb1_mdr_rdr_dp_mb2_lib_bz_fix (JorgeAEP/JorgeEspejel_MasterThesis): Tyrosine, Tryptophan, and Phenylalanine Metabolism
Organism: an organism or community that the file does not name
21 reactions and 22 genes.
The model file names no subsystems; reactions are grouped by the subsystem or pathway that their identifiers have in BiGG, VMH, KEGG or MetaCyc, so a group may be only a fragment of its pathway.

reaction | equation | compartment | EC | gene rule | PMID
3-deoxy-D-arabino-heptulosonate 7-phosphate synthetase | D-Erythrose 4-phosphate + H2O + Phosphoenolpyruvate → 2-Dehydro-3-deoxy-D-arabino-heptonate 7-phosphate + Phosphate | cytosol | 2.5.1.54 | DNMBOK_00046 | -
3-dehydroquinate synthase | 2-Dehydro-3-deoxy-D-arabino-heptonate 7-phosphate → 3-Dehydroquinate + Phosphate | cytosol | 4.2.3.4 | DNMBOK_03131 or DNMBOK_04623 | -
3-dehydroquinate dehydratase, irreversible | 3-Dehydroquinate → 3-Dehydroshikimate + H2O | cytosol | 4.2.1.10 | DNMBOK_02428 or DNMBOK_04715 | -
Shikimate dehydrogenase | 3-Dehydroshikimate + H+ + NADPH ⇌ NADP+ + Shikimate | cytosol | 1.1.1.25, 1.1.1.282 | DNMBOK_02262 | -
Shikimate kinase | ATP + Shikimate → ADP + H+ + Shikimate 5-phosphate | cytosol | 2.7.1.71 | DNMBOK_04623 | -
3-phosphoshikimate 1-carboxyvinyltransferase | Phosphoenolpyruvate + Shikimate 5-phosphate ⇌ 5-O-(1-Carboxyvinyl)-3-phosphoshikimate + Phosphate | cytosol | 2.5.1.19 | DNMBOK_00037 | -
Chorismate synthase | 5-O-(1-Carboxyvinyl)-3-phosphoshikimate → Chorismate + Phosphate | cytosol | 4.2.3.5 | DNMBOK_03952 | -
Anthranilate synthase | Chorismate + L-Glutamine → Anthranilate + L-Glutamate + H+ + Pyruvate | cytosol | 4.1.3.27 | DNMBOK_04376 or DNMBOK_04378 or DNMBOK_04379 or (DNMBOK_04376 and DNMBOK_04378) | -
Anthranilate phosphoribosyltransferase | Anthranilate + 5-Phospho-alpha-D-ribose 1-diphosphate → Diphosphate + N-(5-Phospho-D-ribosyl)anthranilate | cytosol | 2.4.2.18 | DNMBOK_04376 or DNMBOK_04379 | -
Phosphoribosylanthranilate isomerase (irreversible) | N-(5-Phospho-D-ribosyl)anthranilate → 1-(2-Carboxyphenylamino)-1-deoxy-D-ribulose 5-phosphate | cytosol | 5.3.1.24 | DNMBOK_04381 | -
Indole-3-glycerol-phosphate synthase | 1-(2-Carboxyphenylamino)-1-deoxy-D-ribulose 5-phosphate + H+ → C'-(3-Indolyl)-glycerol 3-phosphate + CO2 + H2O | cytosol | 4.1.1.48 | DNMBOK_04380 or DNMBOK_04381 | -
Tryptophan synthase (indoleglycerol phosphate) | C'-(3-Indolyl)-glycerol 3-phosphate + L-Serine → Glyceraldehyde 3-phosphate + H2O + L-Tryptophan | cytosol | 4.2.1.20 | DNMBOK_04382 or DNMBOK_04385 or (DNMBOK_04382 and DNMBOK_04385) | -
Tryptophan synthase (indoleglycerol phosphate) | C'-(3-Indolyl)-glycerol 3-phosphate → Glyceraldehyde 3-phosphate + Indole | cytosol | 4.1.2.8, 4.2.1.20 | DNMBOK_04382 or DNMBOK_04385 | -
Tryptophan synthase (indole) | Indole + L-Serine → H2O + L-Tryptophan | cytosol | 4.2.1.122, 4.2.1.20 | DNMBOK_04382 | -
Phenylalanine transaminase | 2-Oxoglutarate + L-Phenylalanine ⇌ L-Glutamate + Phenylpyruvate | cytosol | 2.6.1.1, 2.6.1.5, 2.6.1.57, 2.6.1.9 | DNMBOK_01287 or DNMBOK_01918 or DNMBOK_04571 or DNMBOK_04862 | -
Tyrosine transaminase | 2-Oxoglutarate + L-Tyrosine ⇌ 3-(4-Hydroxyphenyl)pyruvate + L-Glutamate | cytosol | 2.6.1.1, 2.6.1.5, 2.6.1.57, 2.6.1.9 | DNMBOK_01287 or DNMBOK_01918 or DNMBOK_04571 or DNMBOK_04862 | -
Tyrosine transaminase  irreversible | 3-(4-Hydroxyphenyl)pyruvate + L-Glutamate → 2-Oxoglutarate + L-Tyrosine | cytosol | 2.6.1.1, 2.6.1.5, 2.6.1.57, 2.6.1.9 | DNMBOK_01287 | -
Chorismate mutase | Chorismate → Prephenate | cytosol | 5.4.99.5 | DNMBOK_00046 or DNMBOK_00049 | -
Prephenate dehydrogenase | NAD+ + Prephenate → 3-(4-Hydroxyphenyl)pyruvate + CO2 + NADH | cytosol | 1.3.1.12 | DNMBOK_00047 | -
Prephenate dehydratase | H+ + Prephenate → CO2 + H2O + Phenylpyruvate | cytosol | 4.2.1.51, 4.2.1.91 | DNMBOK_00049 | -
Indole 3 pyruvate decarboxylase | H+ + Indolepyruvate ⇌ CO2 + Indole 3 acetaldehyde | cytosol | 4.1.1.43, 4.1.1.74 | DNMBOK_02722 | -